One subsystem of SRR9205875.asm1 (Gibbons-Lab/2021_microbiome_course_data), a genome-scale metabolic model of an organism or community that the file does not name: 11 reactions and 9 genes.
The model file names no subsystems; reactions are grouped by the subsystem or pathway that their identifiers have in BiGG, VMH, KEGG or MetaCyc, so a group may be only a fragment of its pathway.

1. Beta-glucosidase, EC 3.2.1.21, 3.2.1.74
   Cellobiose + H2O <-> 2 D-Glucose  (cytosol)
   Genes: k141_258_117

2. Beta-glucoside kinase
   ATP + Cellobiose + H2O -> ADP + D-Glucose 6-phosphate + D-Glucose + H+  (cytosol)
   Genes: k141_523_39

3. Glycogen synthase  ADPGlc   4 units
   4 ADPglucose -> 4 ADP + Glycogen 4 units linear glucan + 4 H+  (cytosol)

4. 1 4 alpha glucan branching enzyme  glyg4n   bglyg4n
   Glycogen 4 units linear glucan -> Branching glycogen 4 units  (cytosol)

5. Glycogen phosphorylase  4 units
   Branching glycogen 4 units + 4 Phosphate -> 4 D-Glucose 1-phosphate  (cytosol)
   Genes: k141_1091_1

6. Glycogen phosphorylase  4 units
   Glycogen 4 units linear glucan + 4 Phosphate -> 4 D-Glucose 1-phosphate  (cytosol)
   Genes: k141_1091_1

7. RXN-12960
   ATP + Maltose <-> ADP + H+ + Alpha-maltose 1-phosphate  (cytosol)
   Genes: k141_1283_2

8. Maltosyltransferase  4 units specific
   2 Alpha-maltose 1-phosphate -> Glycogen 4 units linear glucan + 2 Phosphate  (cytosol)
   Genes: k141_1492_1

9. Alpha glucosidase, EC 3.2.1.20
   H2O + Maltose -> 2 D-Glucose  (cytosol)
   Genes: k141_1283_2 or k141_1505_34 or k141_733_3

10. Maltose phosphorylase, EC 2.4.1.8
   Maltose + Phosphate -> Beta D Glucose 1 phosphate + D-Glucose  (cytosol)
   Genes: k141_258_154

11. PGMT_2
   Beta D Glucose 1 phosphate -> D-Glucose 6-phosphate  (cytosol)
   Genes: k141_1549_65

Subsystem: Starch and sucrose metabolism